Nostoc-punctiforme (paromita98/RECONSTRUCTION-OF-GENOME-SCALE-METABOLIC-MODEL): 11-oxyandrogens biosynthesis
Organism: Nostoc punctiforme
26 reactions and 2 genes.

1. 3beta-Hydroxyandrost-5-en-17-one:NAD+ 3-oxidoreductase/delta5-delta-4 isomerase, EC 5.3.3.1
   NAD + DHA <-> H+ + NADH + Androstenedione  (cytosol)
   Genes: NC_010628_1_8072991_8071549

2. 3beta-Hydroxyandrost-5-en-17-one:NADP+ 3-oxidoreductase, EC 5.3.3.1
   NADP + DHA <-> H+ + NADPH + Androstenedione  (cytosol)
   Genes: NC_010628_1_8072991_8071549

3. Pregnenolone:NAD+ 3-oxidoreductase, EC 5.3.3.1
   NAD + Pregnenolone <-> H+ + NADH + Progesterone  (cytosol)
   Genes: NC_010628_1_8072991_8071549

4. Pregnenolone:NADP+ 3-oxidoreductase, EC 5.3.3.1
   NADP + Pregnenolone <-> H+ + NADPH + Progesterone  (cytosol)
   Genes: NC_010628_1_8072991_8071549

5. Testosterone delta5-delat4-isomerase, EC 5.3.3.1
   H+ + NADH + Testosterone <-> NAD + Androstenediol  (cytosol)
   Genes: NC_010628_1_8072991_8071549

6. Testosterone delta5-delat4-isomerase, EC 5.3.3.1
   H+ + NADPH + Testosterone <-> NADP + Androstenediol  (cytosol)
   Genes: NC_010628_1_8072991_8071549

7. 3-Oxo-delta5-steroid delta5-delat4-isomerase, EC 5.3.3.1
   3-Oxo-delta5-steroid <-> 3-Oxo-delta4-steroid  (cytosol)
   Genes: NC_010628_1_8072991_8071549

8. Cortisol:NADP+ 11-oxidoreductase, EC 1.1.1.146
   NADP + Cortisol <-> H+ + NADPH + Cortisone  (cytosol)
   Genes: NC_010628_1_187360_188196

9. Cortisol delta5-delat4-isomerase, EC 5.3.3.1
   H+ + NADH + Cortisol <-> NAD + 11beta,17alpha,21-Trihydroxypregnenolone  (cytosol)
   Genes: NC_010628_1_8072991_8071549

10. Cortisol delta5-delat4-isomerase, EC 5.3.3.1
   H+ + NADPH + Cortisol <-> NADP + 11beta,17alpha,21-Trihydroxypregnenolone  (cytosol)
   Genes: NC_010628_1_8072991_8071549

11. 17alpha-Hydroxypregnenolone:NAD+ 3-oxidoreductase, EC 5.3.3.1
   NAD + 17alpha-Hydroxypregnenolone <-> H+ + NADH + 17alpha-Hydroxyprogesterone  (cytosol)
   Genes: NC_010628_1_8072991_8071549

12. 17alpha-Hydroxypregnenolone:NADP+ 3-oxidoreductase, EC 5.3.3.1
   NADP + 17alpha-Hydroxypregnenolone <-> H+ + NADPH + 17alpha-Hydroxyprogesterone  (cytosol)
   Genes: NC_010628_1_8072991_8071549

13. Corticosterone:NADP+ 11-oxidoreductase, EC 1.1.1.146
   NADP + Corticosterone <-> H+ + NADPH + 11-Dehydrocorticosterone  (cytosol)
   Genes: NC_010628_1_187360_188196

14. 21-Hydroxypregnenolone:NAD+ 3-oxidoreductase, EC 5.3.3.1
   NAD + 21-Hydroxypregnenolone <-> H+ + NADH + DOC  (cytosol)
   Genes: NC_010628_1_8072991_8071549

15. 21-Hydroxypregnenolone:NADP+ 3-oxidoreductase, EC 5.3.3.1
   NADP + 21-Hydroxypregnenolone <-> H+ + NADPH + DOC  (cytosol)
   Genes: NC_010628_1_8072991_8071549

16. 16alpha-Hydroxyandrost-4-ene-3,17-dione delta5-delat4-isomerase, EC 5.3.3.1
   H+ + NADH + 4-Androsten-16alpha-ol-3,17-dione <-> NAD + 16alpha-Hydroxydehydroepiandrosterone  (cytosol)
   Genes: NC_010628_1_8072991_8071549

17. 16alpha-Hydroxyandrost-4-ene-3,17-dione delta5-delat4-isomerase, EC 5.3.3.1
   H+ + NADPH + 4-Androsten-16alpha-ol-3,17-dione <-> NADP + 16alpha-Hydroxydehydroepiandrosterone  (cytosol)
   Genes: NC_010628_1_8072991_8071549

18. short-chain dehydrogenase/reductase (SDR) family protein, EC 1.1.1.146
   NAD + 4-Androsten-11beta-ol-3,17-dione <-> H+ + NADH + Adrenosterone  (cytosol)
   Genes: NC_010628_1_187360_188196

19. 11beta-Hydroxyandrost-4-ene-3,17-dione:NADP+ 11-oxidoreductase, EC 1.1.1.146
   NADP + 4-Androsten-11beta-ol-3,17-dione <-> H+ + NADPH + Adrenosterone  (cytosol)
   Genes: NC_010628_1_187360_188196

20. short-chain dehydrogenase/reductase (SDR) family protein, EC 1.1.1.146
   NAD + Tetrahydrocorticosterone <-> H+ + NADH + 5beta-Pregnane-3alpha,21-diol-11,20-dione  (cytosol)
   Genes: NC_010628_1_187360_188196

21. Tetrahydrocorticosterone:NADP+ 11-oxidoreductase, EC 1.1.1.146
   NADP + Tetrahydrocorticosterone <-> H+ + NADPH + 5beta-Pregnane-3alpha,21-diol-11,20-dione  (cytosol)
   Genes: NC_010628_1_187360_188196

22. 11-Deoxycortisol delta5-delat4-isomerase, EC 5.3.3.1
   H+ + NADH + Cortodoxone <-> NAD + 17alpha,21-Dihydroxypregnenolone  (cytosol)
   Genes: NC_010628_1_8072991_8071549

23. 11-Deoxycortisol delta5-delat4-isomerase, EC 5.3.3.1
   H+ + NADPH + Cortodoxone <-> NADP + 17alpha,21-Dihydroxypregnenolone  (cytosol)
   Genes: NC_010628_1_8072991_8071549

24. 11beta-Hydroxysteroid:NADP+ 11-oxidoreductase, EC 1.1.1.146
   NADP + 11beta-Hydroxysteroid <-> H+ + NADPH + 11-Oxosteroid  (cytosol)
   Genes: NC_010628_1_187360_188196

25. Delta5-3-ketosteroid isomerase, EC 5.3.3.1
   Campesterol <-> Campest-4-en-3beta-ol  (cytosol)
   Genes: NC_010628_1_8072991_8071549

26. carbonyl reductase, EC 1.1.1.146
   H+ + NADPH + NNK (carcinogen) <-> NADP + 4-(Methylnitrosamino)-1-(3-pyridyl)-1-butanol  (cytosol)
   Genes: NC_010628_1_187360_188196

Genes: NC_010628_1_8072991_8071549, NC_010628_1_187360_188196